Chlorocyclohexane and chlorobenzene degradation in Treponema primitia (strain ATCC BAA-887 / DSM 12427 / ZAS-2)
Subsystem of Path2Models BMID000000140242, a genome-scale metabolic model of Treponema primitia (strain ATCC BAA-887 / DSM 12427 / ZAS-2). It holds 7 reactions and 3 genes.
The model assigns no subsystems; reactions are grouped by the KEGG pathway of their KEGG reaction, so a group may be only a fragment of its pathway. Arrows are two-way because the pipeline did not curate directions.

1. 4-carboxymethylenebut-2-en-4-olide lactonohydrolase, EC 3.1.1.45
   H2O + trans-dienelactone <=> H(+) + maleylacetate  (intracellular)
   Genes: TREPR_2877 or MetaCyc_GH5L_1220_MONOMER

2. 4-Carboxymethylenebut-2-en-4-olide lactonohydrolase, EC 3.1.1.45
   H2O + 4-carboxylatomethylenebut-2-en-4-olide <=> H(+) + maleylacetate  (intracellular)
   Genes: TREPR_2877 or MetaCyc_GH5L_1220_MONOMER

3. 4-carboxymethylenebut-2-en-4-olide lactonohydrolase, EC 3.1.1.45
   H2O + 2,5-dichloro-trans-dienelactone <=> H(+) + 2,5-dichloro-4-oxohex-2-enedioate(2-)  (intracellular)
   Genes: TREPR_2877

4. R05511, EC 3.1.1.45
   H2O + cis-2-chloro-4-carboxylatomethylenebut-2-en-1,4-olide <=> H(+) + 2-chloromaleylacetate  (intracellular)
   Genes: TREPR_2877

5. R05406, EC 1.13.11.2
   H(+) + 5-Chloro-2-hydroxymuconic semialdehyde <=> 4-chlorocatechol + dioxygen  (intracellular)
   Genes: TREPR_1326

6. Protoanemonin lactonohydrolase, EC 3.1.1.45
   H2O + protoanemonin <=> H(+) + cis-Acetylacrylate  (intracellular)
   Genes: TREPR_2877

7. 2,3,5-trichlorodienelactone lactonohydrolase, EC 3.1.1.45
   H2O + 2,3,5-Trichlorodienelactone <=> H(+) + 2,3,5-trichloromaleylacetic acid  (intracellular)
   Genes: TREPR_2877